Membrane Lipid Metabolism in Eubacterium ventriosum ATCC 27560
Subsystem of EMBL GEMs Eubacterium ventriosum ATCC 27560, a genome-scale metabolic model of Eubacterium ventriosum ATCC 27560. It holds 37 reactions and 7 genes.
The model file names no subsystems; reactions are grouped by the subsystem or pathway that their identifiers have in BiGG, VMH, KEGG or MetaCyc, so a group may be only a fragment of its pathway.

1. Acetyl-CoA acyltransferase (hexadecanoyl-CoA), (r) (ACACT8r)
   3-Oxooctadecanoyl-CoA + CoA <=> Acetyl-CoA + Palmitoyl-CoA (n-C16:0CoA)  (cytosol)

2. Acetyl-CoA C-acetyltransferase (ACACT1r), EC 2.3.1.9
   2 Acetyl-CoA <=> Acetoacetyl-CoA + CoA  (cytosol)
   Genes: NQ558_RS06885

3. 3-hydroxyacyl-CoA dehydrogenase (acetoacetyl-CoA) (HACD1), EC 1.1.1.35
   Acetoacetyl-CoA + H+ + NADH <=> (S)-3-Hydroxybutanoyl-CoA + NAD+  (cytosol)

4. 3-hydroxyacyl-CoA dehydratase (3-hydroxybutanoyl-CoA) (ECOAH1), EC 4.2.1.55
   (S)-3-Hydroxybutanoyl-CoA <=> Crotonoyl-CoA + H2O  (cytosol)
   Genes: NQ558_RS06890

5. Acyl-CoA dehydrogenase (butanoyl-CoA) (ACOAD1f), EC 1.3.99.3
   Butanoyl-CoA + FAD <=> Crotonoyl-CoA + FADH2  (cytosol)
   Genes: NQ558_RS06900

6. Acetyl-CoA C-acyltransferase (butanoyl-CoA) (r) (ACACT2r), EC 2.3.1.9
   Acetyl-CoA + Butanoyl-CoA <=> 3-Oxohexanoyl-CoA + CoA  (cytosol)
   Genes: NQ558_RS06885

7. 3-hydroxyacyl-CoA dehydrogenase (3-oxohexanoyl-CoA) (HACD2), EC 1.1.1.35
   3-Oxohexanoyl-CoA + H+ + NADH <=> (S)-3-Hydroxyhexanoyl-CoA + NAD+  (cytosol)

8. 3-hydroxyacyl-CoA dehydratase (3-hydroxyhexanoyl-CoA) (ECOAH2), EC 4.2.1.74
   (S)-3-Hydroxyhexanoyl-CoA <=> H2O + Trans-Hex-2-enoyl-CoA  (cytosol)
   Genes: NQ558_RS06890

9. Acyl-CoA dehydrogenase (hexanoyl-CoA) (ACOAD2f), EC 1.3.99.3
   FAD + Hexanoyl-CoA (n-C6:0CoA) <=> FADH2 + Trans-Hex-2-enoyl-CoA  (cytosol)
   Genes: NQ558_RS06900

10. Acetyl-CoA C-acyltransferase (tetradecanoyl-CoA) (r) (ACACT7r), EC 2.3.1.9
   Acetyl-CoA + Tetradecanoyl-CoA (n-C14:0CoA) <=> 3-Oxohexadecanoyl-CoA + CoA  (cytosol)

11. 3-hydroxyacyl-CoA dehydrogenase (3-oxohexadecanoyl-CoA) (HACD7), EC 1.1.1.35
   3-Oxohexadecanoyl-CoA + H+ + NADH <=> (S)-3-Hydroxyhexadecanoyl-CoA + NAD+  (cytosol)

12. 3-hydroxyacyl-CoA dehydratase (3-hydroxyhexadecanoyl-CoA) (ECOAH7), EC 4.2.1.74
   (S)-3-Hydroxyhexadecanoyl-CoA <=> H2O + Trans-Hexadec-2-enoyl-CoA  (cytosol)
   Genes: NQ558_RS06890

13. Acyl-CoA dehydrogenase (hexadecanoyl-CoA) (ACOAD7f), EC 1.3.99.3
   FAD + Palmitoyl-CoA (n-C16:0CoA) <=> FADH2 + Trans-Hexadec-2-enoyl-CoA  (cytosol)
   Genes: NQ558_RS06900

14. 3-cis-2-trans-enoyl-CoA isomerase (CTECOAI7), EC 5.3.3.8
   Hexadecenoyl-CoA (n-C16:1CoA) <=> Trans-Hexadec-2-enoyl-CoA  (cytosol)
   Genes: NQ558_RS06890

15. Acetyl-CoA carboxylase (ACCOAC), EC 6.4.1.2
   Acetyl-CoA + ATP + Bicarbonate => ADP + H+ + Malonyl-CoA + Phosphate  (cytosol)

16. Malonyl-CoA-ACP transacylase (MCOATA), EC 2.3.1.86
   Acyl carrier protein + Malonyl-CoA <=> CoA + Malonyl-[acyl-carrier protein]  (cytosol)
   Genes: fabD and acpP

17. Beta-ketoacyl-ACP synthase (KAS14), EC 2.3.1.86
   Acetyl-ACP + H+ + Malonyl-[acyl-carrier protein] => Acyl carrier protein + Acetoacetyl-ACP + CO2  (cytosol)
   Genes: NQ558_RS10470 or fabF

18. Acetyl-CoA ACP transacylase (ACOATA), EC 2.3.1.86
   Acyl carrier protein + Acetyl-CoA <=> Acetyl-ACP + CoA  (cytosol)
   Genes: NQ558_RS10470 or (NQ558_RS10470 and acpP)

19. Beta-ketoacyl-ACP synthase (2) (KAS15), EC 2.3.1.180
   Acetyl-CoA + H+ + Malonyl-[acyl-carrier protein] => Acetoacetyl-ACP + CO2 + CoA  (cytosol)
   Genes: NQ558_RS10470

20. Malonyl-ACP decarboxylase (MACPD), EC 4.1.1.87
   H+ + Malonyl-[acyl-carrier protein] => Acetyl-ACP + CO2  (cytosol)
   Genes: NQ558_RS10470

21. Acyl-CoA dehydrogenase (octanoyl-CoA) (ACOAD3f), EC 1.3.99.3
   FAD + Octanoyl-CoA (n-C8:0CoA) <=> FADH2 + Trans-Oct-2-enoyl-CoA  (cytosol)
   Genes: NQ558_RS06900

22. 3-hydroxyacyl-CoA dehydratase (3-hydroxyoctanoyl-CoA) (ECOAH3), EC 4.2.1.74
   (S)-3-Hydroxyoctanoyl-CoA <=> H2O + Trans-Oct-2-enoyl-CoA  (cytosol)
   Genes: NQ558_RS06890

23. Acyl-CoA dehydrogenase (decanoyl-CoA) (ACOAD4f), EC 1.3.99.3
   Decanoyl-CoA (n-C10:0CoA) + FAD <=> Trans-Dec-2-enoyl-CoA + FADH2  (cytosol)
   Genes: NQ558_RS06900

24. 3-hydroxyacyl-CoA dehydratase (3-hydroxydecanoyl-CoA) (ECOAH4), EC 4.2.1.74
   (S)-3-Hydroxydecanoyl-CoA <=> Trans-Dec-2-enoyl-CoA + H2O  (cytosol)
   Genes: NQ558_RS06890

25. Acyl-CoA dehydrogenase (dodecanoyl-CoA) (ACOAD5f), EC 1.3.99.3
   Dodecanoyl-CoA (n-C12:0CoA) + FAD => Trans-Dodec-2-enoyl-CoA + FADH2  (cytosol)
   Genes: NQ558_RS06900

26. 3-hydroxyacyl-CoA dehydratase (3-hydroxydodecanoyl-CoA) (ECOAH5), EC 4.2.1.74
   (S)-3-Hydroxydodecanoyl-CoA <=> Trans-Dodec-2-enoyl-CoA + H2O  (cytosol)
   Genes: NQ558_RS06890

27. Acyl-CoA dehydrogenase (tetradecanoyl-CoA) (ACOAD6f), EC 1.3.99.3
   FAD + Tetradecanoyl-CoA (n-C14:0CoA) <=> FADH2 + Trans-Tetradec-2-enoyl-CoA  (cytosol)
   Genes: NQ558_RS06900

28. 3-cis-2-trans-enoyl-CoA isomerase (CTECOAI6), EC 5.3.3.8
   Tetradecenoyl-CoA (n-C14:1CoA) <=> Trans-Tetradec-2-enoyl-CoA  (cytosol)
   Genes: NQ558_RS06890

29. 3-hydroxyacyl-CoA dehydratase (3-hydroxytetradecanoyl-CoA) (ECOAH6), EC 4.2.1.74
   (S)-3-Hydroxytetradecanoyl-CoA <=> H2O + Trans-Tetradec-2-enoyl-CoA  (cytosol)
   Genes: NQ558_RS06890

30. Acyl-CoA dehydrogenase (octadecanoyl-CoA) (ACOAD8f)
   FAD + Stearoyl-CoA (n-C18:0CoA) <=> FADH2 + Trans-Octadec-2-enoyl-CoA  (cytosol)
   Genes: NQ558_RS06900

31. 3-cis-2-trans-enoyl-CoA isomerase (CTECOAI8), EC 5.3.3.8
   Octadecenoyl-CoA (n-C18:1CoA) <=> Trans-Octadec-2-enoyl-CoA  (cytosol)
   Genes: NQ558_RS06890

32. 3-hydroxyacyl-CoA dehydratase (3-hydroxyoctadecanoyl-CoA) (ECOAH8), EC 4.2.1.134
   (S)-3-Hydroxyoctadecanoyl-CoA <=> H2O + Trans-Octadec-2-enoyl-CoA  (cytosol)
   Genes: NQ558_RS06890

33. 3-hydroxyacyl-CoA dehydrogenase (3-oxooctanoyl-CoA) (HACD3), EC 1.1.1.35
   3-Oxooctanoyl-CoA + H+ + NADH <=> (S)-3-Hydroxyoctanoyl-CoA + NAD+  (cytosol)

34. 3-hydroxyacyl-CoA dehydrogenase (3-oxodecanoyl-CoA) (HACD4), EC 1.1.1.35
   3-Oxodecanoyl-CoA + H+ + NADH <=> (S)-3-Hydroxydecanoyl-CoA + NAD+  (cytosol)

35. 3-hydroxyacyl-CoA dehydrogenase (3-oxododecanoyl-CoA) (HACD5), EC 1.1.1.35
   3-Oxododecanoyl-CoA + H+ + NADH <=> (S)-3-Hydroxydodecanoyl-CoA + NAD+  (cytosol)

36. 3-hydroxyacyl-CoA dehydrogenase (3-oxotetradecanoyl-CoA) (HACD6), EC 1.1.1.35
   3-Oxotetradecanoyl-CoA + H+ + NADH <=> (S)-3-Hydroxytetradecanoyl-CoA + NAD+  (cytosol)

37. 3-hydroxyacyl-CoA dehydrogenase (3-oxooctadecanoyl-CoA), peroxisomal (HACD8), EC 1.1.1.35
   3-Oxooctadecanoyl-CoA + H+ + NADH <=> (S)-3-Hydroxyoctadecanoyl-CoA + NAD+  (cytosol)